One subsystem of Penicillium flavigenum (RamanLab/Metabolic-Modelling-of-the-ISS-Microbiome), a genome-scale metabolic model of Penicillium flavigenum: 10 reactions and 9 genes.
The model file names no subsystems; reactions are grouped by the subsystem or pathway that their identifiers have in BiGG, VMH, KEGG or MetaCyc, so a group may be only a fragment of its pathway.

1. acyl-CoA dehydrogenase, EC 1.3.99.13, 1.3.3.6, 1.3.99.3, 1.3.99.-
   Lauroyl-CoA + FAD -> (2E)-Dodecenoyl-CoA + FADH2  (m0)
   Genes: PENFLA_c043G07219 and PENFLA_c041G00603 and PENFLA_c034G06959 and PENFLA_c008G01488 and PENFLA_c033G00594

2. acyl-CoA dehydrogenase, EC 1.3.99.3, 1.3.99.-, 1.3.99.13, 1.3.3.6, 1.3.8.9
   Palmitoyl-CoA + FAD -> (2E)-Hexadecenoyl-CoA + FADH2  (m0)
   Genes: PENFLA_c043G07219 and PENFLA_c041G00603 and PENFLA_c034G06959 and PENFLA_c008G01488 and PENFLA_c033G00594

3. acyl-CoA dehydrogenase, EC 1.3.99.3, 1.3.8.1, 1.3.99.-, 1.3.99.13, 1.3.3.6
   Hexanoyl-CoA + FAD -> (2E)-Hexenoyl-CoA + FADH2  (m0)
   Genes: PENFLA_c043G07219 and PENFLA_c041G00603 and PENFLA_c034G06959 and PENFLA_c008G01488 and PENFLA_c033G00594

4. 3-hydroxyacyl-CoA dehydrogenase
   3-Hydroxystearoyl-CoA + NAD -> 3-Oxostearoyl-CoA + NADH  (compartment x0)
   Genes: PENFLA_c023G02887

5. acyl-CoA dehydrogenase, EC 1.3.99.13, 1.3.3.6, 1.3.99.3, 1.3.99.-
   Myristoyl-CoA + FAD -> (2E)-Tetradecenoyl-CoA + FADH2  (m0)
   Genes: PENFLA_c043G07219 and PENFLA_c041G00603 and PENFLA_c034G06959 and PENFLA_c008G01488 and PENFLA_c033G00594

6. 3-hydroxyacyl-CoA dehydrogenase
   3-Hydroxystearoyl-CoA + NAD -> 3-Oxostearoyl-CoA + NADH  (m0)
   Genes: PENFLA_c001G08663 and PENFLA_c002G11037

7. Acetyl-CoA:acetyl-CoA C-acetyltransferase, EC 2.3.1.9
   Acetoacetyl-CoA + CoA <-> 2 Acetyl-CoA  (cytosol)
   Genes: PENFLA_c023G06838

8. Fatty acid oxidation (double bond on even num. carbon), peroxisomal
   8 Acetyl-CoA + NADP + 7 NADH + 7 H2O2 + 7 H+ -> 7 CoA + Hexadecenoyl-CoA + 7 NAD + 7 H2O + 7 O2 + NADPH  (cytosol)

9. acyl-CoA dehydrogenase, EC 1.3.99.13, 1.3.3.6, 1.3.99.3, 1.3.99.-
   Decanoyl-CoA + FAD -> (2E)-Decenoyl-CoA + FADH2  (m0)
   Genes: PENFLA_c043G07219 and PENFLA_c041G00603 and PENFLA_c034G06959 and PENFLA_c008G01488 and PENFLA_c033G00594

10. acyl-CoA dehydrogenase, EC 1.3.99.13, 1.3.3.6, 1.3.99.3, 1.3.99.-
   Octanoyl-CoA + FAD -> (2E)-Octenoyl-CoA + FADH2  (m0)
   Genes: PENFLA_c043G07219 and PENFLA_c041G00603 and PENFLA_c034G06959 and PENFLA_c008G01488 and PENFLA_c033G00594

Subsystem: Fatty Acid Degradation